One subsystem of iHsaEC21_CLEAN_with_HMPV_VBOF (MSBIDynamics/HMPV-Host-VBOF), a genome-scale metabolic model of an organism or community that the file does not name: 3 reactions and 1 gene.
The model file names no subsystems; reactions are grouped by the subsystem or pathway that their identifiers have in BiGG, VMH, KEGG or MetaCyc, so a group may be only a fragment of its pathway.

reaction | equation | compartment | EC | gene rule | PMID
RXN66-303 | lanosterol + oxygen + a reduced [NADPH-hemoprotein reductase] <-> 30-hydroxylanosterol + an oxidized [NADPH-hemoprotein reductase] + H2O | CCO-CYTOSOL | - | CYP51A1 [HS00076] | -
RXN66-304 | 30-hydroxylanosterol + oxygen + a reduced [NADPH-hemoprotein reductase] <-> 30-oxolanosterol + an oxidized [NADPH-hemoprotein reductase] + 2 H2O | CCO-CYTOSOL | - | CYP51A1 [HS00076] | -
RXN66-305 | 30-oxolanosterol + oxygen + a reduced [NADPH-hemoprotein reductase] <-> an oxidized [NADPH-hemoprotein reductase] + H2O + 4,4-dimethyl-5-alpha-cholesta-8,14,24-trien-3-beta-ol + Formate + H+ | CCO-CYTOSOL | - | CYP51A1 [HS00076] | -

Subsystem: cholesterol biosynthesis I